Pyruvate metabolism in Mycoplasma gallisepticum NC95_13295-2-2P
Subsystem of Path2Models BMID000000142431, a genome-scale metabolic model of Mycoplasma gallisepticum NC95_13295-2-2P. It holds 15 reactions and 8 genes.
The model assigns no subsystems; reactions are grouped by the KEGG pathway of their KEGG reaction, so a group may be only a fragment of its pathway. Arrows are two-way because the pipeline did not curate directions.

reaction | equation | compartment | EC | gene rule | PMID
MNXR4502_i: acetyl-CoA:phosphate acetyltransferase | CoA + acetyl phosphate(2-) <=> acetyl-CoA(4-) + phosphate | intracellular | 2.3.1.8 | HFMG95NCA_4795 | -
MNXR15075_i: acetyl-CoA:enzyme N6-(dihydrolipoyl)lysine S-acetyltransferase | dihydrolipoylprotein + acetyl-CoA(4-) <=> CoA + [Dihydrolipoyllysine-residue acetyltransferase] S-acetyldihydrolipoyllysine | intracellular | 2.3.1.12 | HFMG95NCA_3609 or HFMG95NCA_3605 or HFMG95NCA_3615 or HFMG95NCA_3621 | -
MNXR59470_i: R03270 | H(+) + [Dihydrolipoyllysine-residue acetyltransferase] S-acetyldihydrolipoyllysine + Thiamine diphosphate <=> 2-Hydroxyethyl-ThPP + Enzyme N6-(lipoyl)lysine | intracellular | 1.2.4.1 | HFMG95NCA_3615 or HFMG95NCA_3621 or HFMG95NCA_3605 or HFMG95NCA_3609 | -
MNXR59103_i: pyruvate:thiamin diphosphate acetaldehydetransferase (decarboxylating) | H(+) + H(+) + pyruvate + Thiamine diphosphate <=> CO(2) + 2-Hydroxyethyl-ThPP | intracellular | 1.2.4.1, 2.2.1.6, 4.1.1.1 | HFMG95NCA_3615 or HFMG95NCA_3621 or HFMG95NCA_3605 or HFMG95NCA_3609 | -
MNXR56605_i: pyruvate:ferredoxin 2-oxidoreductase (CoA-acetylating) | H(+) + CO(2) + reduced ferredoxin + acetyl-CoA(4-) <=> CoA + oxidized ferredoxin + pyruvate | intracellular | 1.2.7.-, 1.2.7.1 | HFMG95NCA_3605 or HFMG95NCA_3609 or HFMG95NCA_3615 or HFMG95NCA_3621 | -
MNXR3215_i: (S)-Lactate:NAD+ oxidoreductase | H(+) + NADH(2-) + pyruvate <=> (S)-lactate + NAD(+) | intracellular | 1.1.1.27 | HFMG95NCA_0475 | -
MNXR3190_i: (S)-Lactate:ferricytochrome-c 2-oxidoreductase | 2 H(+) + pyruvate + 2 ferrocytochrome c <=> (S)-lactate + 2 ferricytochrome c | intracellular | 1.1.2.3 | HFMG95NCA_0475 | -
MNXR6946_i: (S)-Lactate:oxaloacetate oxidoreductase | pyruvate + (S)-malate <=> (S)-lactate + oxaloacetate | intracellular | 1.1.99.7 | HFMG95NCA_0475 | -
MNXR60456_i: enzyme N6-(dihydrolipoyl)lysine:NAD+ oxidoreductase | H(+) + NADH(2-) + Enzyme N6-(lipoyl)lysine <=> dihydrolipoylprotein + NAD(+) | intracellular | 1.8.1.4 | HFMG95NCA_3605 or HFMG95NCA_3609 or HFMG95NCA_3615 or HFMG95NCA_3621 | -
MNXR4545_i: ATP:pyruvate 2-O-phosphotransferase | pyruvate + ATP <=> H(+) + ADP + phosphoenolpyruvate | intracellular | 2.7.1.40 | HFMG95NCA_3589 | -
MNXR15015_i: NTP:pyruvate O2-phosphotransferase | pyruvate + ribonucleoside triphosphate <=> ribonucleoside diphosphate + phosphoenolpyruvate | intracellular | 2.7.1.40 | HFMG95NCA_3589 | -
MNXR4414_i: ATP:pyruvate,water phosphotransferase | H2O + pyruvate + ATP <=> 2 H(+) + AMP + phosphoenolpyruvate + phosphate | intracellular | 2.7.9.2 | HFMG95NCA_3589 | -
MNXR4175_i: Acetyl-CoA:formate C-acetyltransferase | CoA + pyruvate <=> acetyl-CoA(4-) + formate | intracellular | 1.97.1.4, 2.3.1.54 | HFMG95NCA_3605 or HFMG95NCA_3609 or HFMG95NCA_3615 or HFMG95NCA_3621 | -
MNXR390_i: ATP:acetate phosphotransferase | acetyl phosphate(2-) + ADP <=> acetate + ATP | intracellular | 2.7.2.1, 2.7.2.15 | HFMG95NCA_3633 | -
MNXR8294_i: diphosphate:acetate phosphotransferase | acetyl phosphate(2-) + phosphate <=> diphosphate(3-) + acetate | intracellular | 2.7.2.12 | HFMG95NCA_3633 | -